Recon1_RPMI1640_FVA (opencobra/cobratoolbox): Pyrimidine Catabolism
Organism: Homo sapiens
17 reactions and 14 genes.

- DCMP C9H12N3O7P + H2O + H+ ⇌ DUMP C9H11N2O8P + Ammonium in the cytosol. DCMP deaminase (EC 3.5.4.12), encoded by DCTD.
- DUMP C9H11N2O8P + H2O → Deoxyuridine + Phosphate in the cytosol. 5'-nucleotidase (dUMP) (EC 3.1.3.5, 3.1.3.89), encoded by NT5C.
- H2O + UMP C9H11N2O9P → Phosphate + Uridine in the cytosol. 5'-nucleotidase (UMP) (EC 3.1.3.5), encoded by NT5C3A.
- Phosphate + Uridine ⇌ Alpha-D-Ribose 1-phosphate + Uracil in the cytosol. Pyrimidine-nucleoside phosphorylase (uracil) (EC 2.4.2.2, 2.4.2.3), encoded by (UPP1) or (UPP2) or (UPP1).
- H+ + NADPH + Uracil → 5,6-dihydrouracil + NADP+ in the cytosol. Dihydrouracil dehydrogenase (NADP) (EC 1.3.1.2), encoded by DPYD.
- 5,6-dihydrouracil + H2O → N-Carbamoyl-beta-alanine + H+ in the cytosol. Dihydropyrimidinase (5,6-dihydrouracil) (EC 3.5.2.2), encoded by (DPYS) or (DPYSL3) or (DPYSL2).
- N-Carbamoyl-beta-alanine + H2O + 2 H+ → ala-B + CO2 + Ammonium in the cytosol. B-ureidopropionase (EC 3.5.1.6), encoded by UPB1.
- DCMP C9H12N3O7P + H2O → Deoxycytidine + Phosphate in the cytosol. 5'-nucleotidase (dCMP) (EC 3.1.3.5, 3.1.3.89), encoded by (NT5C1B) or (NT5C) or (NT5C1B).
- Deoxycytidine + H2O + H+ → Deoxyuridine + Ammonium in the cytosol. Deoxycytidine deaminase (EC 3.5.4.5), encoded by (CDA) or (AICDA).
- CMP C9H12N3O8P + H2O → Cytidine + Phosphate in the cytosol. 5'-nucleotidase (CMP) (EC 3.1.3.5, 3.1.3.91), encoded by NT5C3A.
- Cytidine + H2O + H+ → Ammonium + Uridine in the cytosol. Cytidine deaminase (EC 3.5.4.5), encoded by (CDA) or (AICDA).
- DTMP C10H13N2O8P + H2O → Phosphate + Thymidine C10H14N2O5 in the cytosol. 5'-nucleotidase (dTMP) (EC 3.1.3.35, 3.1.3.5, 3.1.3.89), encoded by NT5C.
- Phosphate + Thymidine C10H14N2O5 → 2-Deoxy-D-ribose 1-phosphate + Thymine C5H6N2O2 in the cytosol. Thymidine phosphorylase (EC 2.4.2.2, 2.4.2.4), encoded by TYMP.
- 2-Deoxy-D-ribose 1-phosphate + H2O → Deoxyribose C5H10O4 + Phosphate in the cytosol. 2-deoxy-D-ribose 1-phosphate phosphorylase, no gene assigned.
- H+ + NADPH + Thymine C5H6N2O2 → 5,6-Dihydrothymine + NADP+ in the cytosol. Dihydrothymin dehydrogenase (NADP) (EC 1.3.1.2), encoded by DPYD.
- 5,6-Dihydrothymine + H2O → 3-Ureidoisobutyrate + H+ in the cytosol. Dihydropyrimidinase (dihydrothymine) (EC 3.5.2.2), no gene assigned.
- 3-Ureidoisobutyrate + H2O + 2 H+ → 3aib-D + CO2 + Ammonium in the cytosol. Beta-ureidopropionase (D-3-amino-isobutanoate forming), encoded by UPB1.

Genes: UPB1, CDA, AICDA, DCTD, DPYS, DPYSL3, DPYSL2, DPYD, NT5C, NT5C3A, NT5C1B, UPP1, UPP2, TYMP